Cardiolipin Biosynthesis CL(8:0/13:0/i-14:0/i-21:0) (SMP0305659)

Organism: Mus musculus
Category: Metabolite Pathway / Metabolic

Summary
Cardiolipin (CL) is an important component of the inner mitochondrial membrane where it constitutes about 20% of the total lipid composition. It is essential for the optimal function of numerous enzymes that are involved in mitochondrial energy metabolism (Wikipedia). Cardiolipin biosynthesis occurs mainly in the mitochondria, but there also exists an alternative synthesis route for CDP-diacylglycerol that takes place in the endoplasmic reticulum. This second route may supplement this pathway. All membrane-localized enzymes are coloured dark green in the image. First, dihydroxyacetone phosphate (or glycerone phosphate) from glycolysis is used by the cytosolic enzyme glycerol-3-phosphate dehydrogenase [NAD(+)] to synthesize sn-glycerol 3-phosphate. Second, the mitochondrial outer membrane enzyme glycerol-3-phosphate acyltransferase esterifies an acyl-group to the sn-1 position of sn-glycerol 3-phosphate to form 1-acyl-sn-glycerol 3-phosphate (lysophosphatidic acid or LPA). Third, the enzyme 1-acyl-sn-glycerol-3-phosphate acyltransferase converts LPA into phosphatidic acid (PA or 1,2-diacyl-sn-glycerol 3-phosphate) by esterifying an acyl-group to the sn-2 position of the glycerol backbone. PA is then transferred to the inner mitochondrial membrane to continue cardiolipin synthesis. Fourth, magnesium-dependent phosphatidate cytidylyltransferase catalyzes the conversion of PA into CDP-diacylglycerol. Fifth, CDP-diacylglycerol--glycerol-3-phosphate 3-phosphatidyltransferase synthesizes phosphatidylglycerophosphate (PGP). Sixth, phosphatidylglycerophosphatase and protein-tyrosine phosphatase dephosphorylates PGP to form phosphatidylglycerol (PG). Last, cardiolipin synthase catalyzes the synthesis of cardiolipin by transferring a phosphatidyl group from a second CDP-diacylglycerol to PG. It requires a divalent metal cation cofactor.

References
PMID 3027100, PMID 3755721, PMID 3015943, PMID 1721057, PMID 16682971, PMID 16141072